One subsystem of SRR9275549.asm1 (Gibbons-Lab/2021_microbiome_course_data), a genome-scale metabolic model of an organism or community that the file does not name: 7 reactions and 3 genes.
The model file names no subsystems; reactions are grouped by the subsystem or pathway that their identifiers have in BiGG, VMH, KEGG or MetaCyc, so a group may be only a fragment of its pathway.

1. 3  nucleotidase  3  AMP, EC 3.1.3.6
   3 AMP + H2O <-> Adenosine + Phosphate  (cytosol)
   Genes: k141_174_111
   Rhea 27898, 27899; KEGG R01562; MetaNetX MNXR94935

2. 3  nucleotidase  3  UMP, EC 3.1.3.6
   3 UMP + H2O <-> Phosphate + Uridine  (cytosol)
   Genes: k141_174_111
   Rhea 27890, 27891; KEGG R01877; MetaNetX MNXR94932

3. 3  nucleotidase  3  cMP, EC 3.1.3.6
   3 CMP + H2O <-> Cytidine + Phosphate  (cytosol)
   Genes: k141_174_111
   Rhea 27894, 27895; KEGG R02370; MetaNetX MNXR94934

4. 3  nucleotidase  guanosine 3  phosphate, EC 3.1.3.6
   Guanosine 3 phosphate + H2O <-> Guanosine + Phosphate  (cytosol)
   Genes: k141_174_111
   Rhea 27862, 27863; KEGG R02148; MetaNetX MNXR94936

5. Deoxycytidine kinase, EC 2.7.1.145, 2.7.1.213, 2.7.1.74
   ATP + Deoxycytidine -> ADP + DCMP + H+  (cytosol)
   Genes: k141_88_18
   Rhea 46040, 46041; KEGG R01666; MetaNetX MNXR95433

6. Phosphoribosylformylglycinamidine synthase, EC 6.3.5.3
   ATP + N2-Formyl-N1-(5-phospho-D-ribosyl)glycinamide + L-Glutamine + H2O -> ADP + 2-(Formamido)-N1-(5-phospho-D-ribosyl)acetamidine + L-Glutamate + 2 H+ + Phosphate  (cytosol)
   Genes: k141_114_71
   Rhea 17129, 17130; MetaNetX MNXR138721

7. Uricase, EC 1.7.3.3
   2 H2O + O2 + Urate -> Allantoin + CO2 + Hydrogen peroxide  (cytosol)
   Rhea 30651, 30652; MetaNetX MNXR105159

Genes: k141_174_111, k141_88_18, k141_114_71

Subsystem: Nucleotides and nucleic acids